# Porphyrin metabolism - Pseudomonas aeruginosa LES431
KEGG pathway pael00860
Organism: Pseudomonas aeruginosa LES431 (Prokaryotes > Bacteria > other Gammaproteobacteria > Pseudomonas)
The steps and any description are KEGG's general ones. This genome's genes are matched to them by orthology.
Class: Metabolism > Metabolism of cofactors and vitamins

Heme biosynthesis, plants and bacteria, glutamate => heme (module M00121, complete in this genome):
(1) L-Glutamate => L-Glutamyl-tRNA(Glu). tRNA(Glu) + L-Glutamate + ATP <=> L-Glutamyl-tRNA(Glu) + Diphosphate + AMP (R05578, EC 6.1.1.17). Catalysed by glutamyl-tRNA synthetase: T223_09690.
(2) L-Glutamyl-tRNA(Glu) => (S)-4-Amino-5-oxopentanoate. L-Glutamyl-tRNA(Glu) + NADPH + H+ <=> (S)-4-Amino-5-oxopentanoate + tRNA(Glu) + NADP+ (R04109, EC 1.2.1.70). Catalysed by glutamyl-tRNA reductase: T223_25805.
(3) (S)-4-Amino-5-oxopentanoate => 5-Aminolevulinate. 5-Aminolevulinate <=> (S)-4-Amino-5-oxopentanoate (R02272, EC 5.4.3.8). Catalysed by glutamate-1-semialdehyde 2,1-aminomutase: T223_04340, T223_04890, T223_30275.
(4) 5-Aminolevulinate => Porphobilinogen. 2 5-Aminolevulinate <=> Porphobilinogen + 2 H2O (R00036, EC 4.2.1.24). Catalysed by porphobilinogen synthase: T223_28820.
(5) Porphobilinogen => Hydroxymethylbilane. 4 Porphobilinogen + H2O <=> Hydroxymethylbilane + 4 Ammonia (R00084, EC 2.5.1.61). Catalysed by hydroxymethylbilane synthase: T223_28910.
(6) Hydroxymethylbilane => Uroporphyrinogen III. Hydroxymethylbilane <=> Uroporphyrinogen III + H2O (R03165, EC 4.2.1.75). Catalysed by uroporphyrinogen-III synthase: T223_28905.
(7) Uroporphyrinogen III => Coproporphyrinogen III. Uroporphyrinogen III <=> Coproporphyrinogen III + 4 CO2 (R03197, EC 4.1.1.37). Catalysed by uroporphyrinogen decarboxylase: hemE (T223_27750).
(8) Coproporphyrinogen III => Protoporphyrinogen IX. Coproporphyrinogen III + Oxygen <=> Protoporphyrinogen IX + 2 CO2 + 2 H2O (R03220, EC 1.3.3.3). Catalysed by coproporphyrinogen III oxidase: T223_00120. Alternatively: Coproporphyrinogen III + 2 S-Adenosyl-L-methionine <=> Protoporphyrinogen IX + 2 CO2 + 2 L-Methionine + 2 5'-Deoxyadenosine (R06895, EC 1.3.98.3). Catalysed by oxygen-independent coproporphyrinogen III oxidase: T223_19355.
(9) Protoporphyrinogen IX => Protoporphyrin. Protoporphyrinogen IX + 3 Acceptor <=> Protoporphyrin + 3 Reduced acceptor (R12605, EC 1.3.99.-). Catalysed by protoporphyrinogen IX oxidase: T223_03265.
(10) Protoporphyrin => Heme. Protoporphyrin + Fe2+ <=> Heme + 2 H+ (R00310, EC 4.98.1.1). Catalysed by protoporphyrin/coproporphyrin ferrochelatase: T223_25750.

Cobalamin biosynthesis, cobyrinate a,c-diamide => cobalamin (module M00122, complete in this genome):
(1) Cob(II)yrinate a,c diamide => Adenosyl cobyrinate a,c diamide. 2 ATP + 2 Cob(II)yrinate a,c diamide + [Reduced NADPH---hemoprotein reductase] <=> 2 Triphosphate + 2 Adenosyl cobyrinate a,c diamide + [Oxidized NADPH---hemoprotein reductase] (R12184, EC 2.5.1.17). Catalysed by cob(I)alamin adenosyltransferase: T223_24405; cob(I)alamin adenosyltransferase: T223_20640.
(2) Adenosyl cobyrinate a,c diamide => Adenosyl cobyrinate hexaamide. Adenosyl cobyrinate a,c diamide + 4 L-Glutamine + 4 ATP + 4 H2O <=> Adenosyl cobyrinate hexaamide + 4 L-Glutamate + 4 Orthophosphate + 4 ADP (R05225, EC 6.3.5.10). Catalysed by adenosylcobyric acid synthase: T223_20615.
(3) Adenosyl cobyrinate hexaamide => Adenosyl cobinamide. ATP + Adenosyl cobyrinate hexaamide + (R)-1-Aminopropan-2-ol <=> ADP + Orthophosphate + Adenosyl cobinamide (R07302, EC 6.3.1.10). Catalysed by cobalamin biosynthesis protein CobC: T223_20620; adenosylcobinamide-phosphate synthase: T223_20625.
(4) Adenosyl cobinamide => Adenosyl cobinamide phosphate. Adenosyl cobinamide + ATP <=> Adenosyl cobinamide phosphate + ADP (R05221, EC 2.7.1.156). Catalysed by adenosylcobinamide kinase / adenosylcobinamide-phosphate guanylyltransferase: T223_20610. Alternatively: Adenosyl cobinamide + GTP <=> Adenosyl cobinamide phosphate + GDP (R06558, EC 2.7.1.156). Catalysed by adenosylcobinamide kinase / adenosylcobinamide-phosphate guanylyltransferase: T223_20610.
Alternative to steps 3-4: Adenosyl cobyrinate hexaamide => Adenosyl cobinamide phosphate. Adenosyl cobyrinate hexaamide + D-1-Aminopropan-2-ol O-phosphate + ATP <=> Adenosyl cobinamide phosphate + ADP + Orthophosphate (R06529, EC 6.3.1.10). Catalysed by cobalamin biosynthesis protein CobC: T223_20620; adenosylcobinamide-phosphate synthase: T223_20625.
(5) Adenosyl cobinamide phosphate => Adenosine-GDP-cobinamide. Adenosyl cobinamide phosphate + GTP <=> Adenosine-GDP-cobinamide + Diphosphate (R05222, EC 2.7.7.62). Catalysed by adenosylcobinamide kinase / adenosylcobinamide-phosphate guanylyltransferase: T223_20610.
(6) New starting compound: Dimethylbenzimidazole => N1-(5-Phospho-alpha-D-ribosyl)-5,6-dimethylbenzimidazole. Nicotinate D-ribonucleotide + Dimethylbenzimidazole <=> Nicotinate + N1-(5-Phospho-alpha-D-ribosyl)-5,6-dimethylbenzimidazole + H+ (R04148, EC 2.4.2.21). Catalysed by nicotinate-nucleotide--dimethylbenzimidazole phosphoribosyltransferase: T223_20605.
(7) N1-(5-Phospho-alpha-D-ribosyl)-5,6-dimethylbenzimidazole => alpha-Ribazole. N1-(5-Phospho-alpha-D-ribosyl)-5,6-dimethylbenzimidazole + H2O <=> alpha-Ribazole + Orthophosphate (R04594, EC 3.1.3.73). Catalysed by alpha-ribazole phosphatase: T223_20600.
(8) Adenosine-GDP-cobinamide + alpha-Ribazole => Cobamide coenzyme. Cobamide coenzyme + GMP <=> Adenosine-GDP-cobinamide + alpha-Ribazole (R05223, EC 2.7.8.26). Catalysed by adenosylcobinamide-GDP ribazoletransferase: T223_20595.

Siroheme biosynthesis, glutamyl-tRNA => siroheme (module M00846, complete in this genome):
(1) L-Glutamyl-tRNA(Glu) => (S)-4-Amino-5-oxopentanoate. Reaction R04109 (T223_25805), as in step 2 of module M00121.
(2) (S)-4-Amino-5-oxopentanoate => 5-Aminolevulinate. Reaction R02272 (T223_04340, T223_04890, T223_30275), as in step 3 of module M00121.
(3) 5-Aminolevulinate => Porphobilinogen. Reaction R00036 (T223_28820), as in step 4 of module M00121.
(4) Porphobilinogen => Hydroxymethylbilane. Reaction R00084 (T223_28910), as in step 5 of module M00121.
(5) Hydroxymethylbilane => Uroporphyrinogen III. Reaction R03165 (T223_28905), as in step 6 of module M00121.
(6) Uroporphyrinogen III => Precorrin 2. 2 S-Adenosyl-L-methionine + Uroporphyrinogen III <=> 2 S-Adenosyl-L-homocysteine + Precorrin 2 (R03194, EC 2.1.1.107). Catalysed by uroporphyrin-III C-methyltransferase / precorrin-2 dehydrogenase / sirohydrochlorin ferrochelatase: T223_12700; uroporphyrin-III C-methyltransferase: T223_02575, T223_18160; uroporphyrin-III C-methyltransferase: T223_28900.
(7) Precorrin 2 => Sirohydrochlorin. Precorrin 2 + NAD+ <=> Sirohydrochlorin + NADH + H+ (R03947, EC 1.3.1.76). Catalysed by uroporphyrin-III C-methyltransferase / precorrin-2 dehydrogenase / sirohydrochlorin ferrochelatase: T223_12700.
(8) Sirohydrochlorin => Siroheme. Siroheme + 2 H+ <=> Fe2+ + Sirohydrochlorin (R02864, EC 4.99.1.4). Catalysed by uroporphyrin-III C-methyltransferase / precorrin-2 dehydrogenase / sirohydrochlorin ferrochelatase: T223_12700.

Cobalamin biosynthesis, anaerobic, uroporphyrinogen III => sirohydrochlorin => cobyrinate a,c-diamide (module M00924, partly present):
(1) Uroporphyrinogen III => Precorrin 2. Reaction R03194 (T223_12700, T223_02575, T223_18160, T223_28900), as in step 6 of module M00846.
(2) Precorrin 2 => Sirohydrochlorin. Reaction R03947 (T223_12700), as in step 7 of module M00846.
(3) Sirohydrochlorin => Cobalt-sirohydrochlorin. Reaction R05807. No gene is listed for this step.
(4) Cobalt-sirohydrochlorin => Cobalt-factor III. Cobalt-sirohydrochlorin + S-Adenosyl-L-methionine <=> Cobalt-factor III + S-Adenosyl-L-homocysteine (R05808, EC 2.1.1.151). Catalysed by precorrin-2/cobalt-factor-2 C20-methyltransferase: T223_10900.
(5) Cobalt-factor III => Cobalt-precorrin 4. S-Adenosyl-L-methionine + Cobalt-factor III + Reduced acceptor <=> S-Adenosyl-L-homocysteine + Cobalt-precorrin 4 + Acceptor (R11580, EC 2.1.1.272). Catalysed by cobalt-precorrin 5A hydrolase / cobalt-factor III methyltransferase / precorrin-3B C17-methyltransferase: T223_10905.
(6) Cobalt-precorrin 4 => Cobalt-precorrin 5A. Cobalt-precorrin 4 + S-Adenosyl-L-methionine <=> Cobalt-precorrin 5A + S-Adenosyl-L-homocysteine (R05810, EC 2.1.1.271). Catalysed by precorrin-4/cobalt-precorrin-4 C11-methyltransferase: T223_10670.
(7) Cobalt-precorrin 5A => Cobalt-precorrin 5B. Cobalt-precorrin 5A + H2O <=> Cobalt-precorrin 5B + Acetaldehyde (R07772, EC 3.7.1.12). Catalysed by cobalt-precorrin 5A hydrolase: T223_10675; cobalt-precorrin 5A hydrolase / cobalt-factor III methyltransferase / precorrin-3B C17-methyltransferase: T223_10905.
(8) Cobalt-precorrin 5B => Cobalt-precorrin 6. Cobalt-precorrin 5B + S-Adenosyl-L-methionine <=> Cobalt-precorrin 6 + S-Adenosyl-L-homocysteine (R07773, EC 2.1.1.195). Catalysed by cobalt-precorrin-5B (C1)-methyltransferase: T223_10880.
(9) Cobalt-precorrin 6 => Cobalt-dihydro-precorrin 6. Cobalt-precorrin 6 + NADH + H+ <=> Cobalt-dihydro-precorrin 6 + NAD+ (R05812, EC 1.3.1.106). Catalysed by precorrin-6A/cobalt-precorrin-6A reductase: T223_10875.
(10) Cobalt-dihydro-precorrin 6 => Cobalt-precorrin 7. Cobalt-dihydro-precorrin 6 + S-Adenosyl-L-methionine <=> Cobalt-precorrin 7 + S-Adenosyl-L-homocysteine + CO2 (R07774, EC 2.1.1.196). Catalysed by precorrin-6B C5,15-methyltransferase / cobalt-precorrin-6B C5,C15-methyltransferase: T223_10885.
(11) Cobalt-precorrin 7 => Cobalt-precorrin 8. Cobalt-precorrin 7 + S-Adenosyl-L-methionine <=> Cobalt-precorrin 8 + S-Adenosyl-L-homocysteine (R07775, EC 2.1.1.289). Catalysed by precorrin-6B C5,15-methyltransferase / cobalt-precorrin-6B C5,C15-methyltransferase: T223_10885.
(12) Cobalt-precorrin 8 <=> Cobyrinate (R05814, EC 5.4.99.60). Catalysed by precorrin-8X/cobalt-precorrin-8 methylmutase: cobH (T223_10895).
(13) Cobyrinate => Cob(II)yrinate a,c diamide. Cobyrinate + 2 L-Glutamine + 2 ATP + 2 H2O <=> Cob(II)yrinate a,c diamide + 2 L-Glutamate + 2 ADP + 2 Orthophosphate (R05815, EC 6.3.5.11). Catalysed by cobyrinic acid a,c-diamide synthase: T223_20635.

Cobalamin biosynthesis, aerobic, uroporphyrinogen III => precorrin 2 => cobyrinate a,c-diamide (module M00925, partly present):
(1) Uroporphyrinogen III => Precorrin 2. Reaction R03194 (T223_12700, T223_02575, T223_18160, T223_28900), as in step 6 of module M00846.
(2) Precorrin 2 => Precorrin 3A. S-Adenosyl-L-methionine + Precorrin 2 <=> S-Adenosyl-L-homocysteine + Precorrin 3A + H+ (R03948, EC 2.1.1.130). Catalysed by precorrin-2/cobalt-factor-2 C20-methyltransferase: T223_10900.
(3) Precorrin 3A => Precorrin 3B. Precorrin 3A + Oxygen + NADH + H+ <=> Precorrin 3B + NAD+ + H2O (R05217, EC 1.14.13.83). Catalysed by precorrin-3B synthase: T223_10890.
(4) Precorrin 3B => Precorrin 4. S-Adenosyl-L-methionine + Precorrin 3B <=> S-Adenosyl-L-homocysteine + Precorrin 4 (R05180, EC 2.1.1.131). Catalysed by cobalt-precorrin 5A hydrolase / cobalt-factor III methyltransferase / precorrin-3B C17-methyltransferase: T223_10905.
(5) Precorrin 4 => Precorrin 5. S-Adenosyl-L-methionine + Precorrin 4 <=> S-Adenosyl-L-homocysteine + Precorrin 5 (R05181, EC 2.1.1.133). Catalysed by precorrin-4/cobalt-precorrin-4 C11-methyltransferase: T223_10670.
(6) Precorrin 5 => Precorrin 6X. Reaction R05219. No gene is listed for this step.
(7) Precorrin 6X => Precorrin 6Y. Precorrin 6Y + NADP+ <=> Precorrin 6X + NADPH + H+ (R05150, EC 1.3.1.54). Catalysed by precorrin-6A/cobalt-precorrin-6A reductase: T223_10875.
(8) Precorrin 6Y => Precorrin 8X. 2 S-Adenosyl-L-methionine + Precorrin 6Y <=> 2 S-Adenosyl-L-homocysteine + Precorrin 8X + CO2 (R05149, EC 2.1.1.132). Catalysed by precorrin-6B C5,15-methyltransferase / cobalt-precorrin-6B C5,C15-methyltransferase: T223_10885.
(9) Precorrin 8X <=> Hydrogenobyrinate (R05177, EC 5.4.99.61). Catalysed by precorrin-8X/cobalt-precorrin-8 methylmutase: cobH.
(10) Hydrogenobyrinate => Hydrogenobyrinate a,c diamide. Hydrogenobyrinate + 2 L-Glutamine + 2 ATP + 2 H2O <=> Hydrogenobyrinate a,c diamide + 2 Orthophosphate + 2 L-Glutamate + 2 ADP (R05224, EC 6.3.5.9). Catalysed by cobyrinic acid a,c-diamide synthase: T223_20635.
(11) Hydrogenobyrinate a,c diamide => Cob(II)yrinate a,c diamide. Hydrogenobyrinate a,c diamide + Cobalt ion + ATP + H2O <=> Cob(II)yrinate a,c diamide + Orthophosphate + ADP + H+ (R05227, EC 6.6.1.2). Catalysed by cobaltochelatase CobN: T223_10695, T223_17370.

Further reactions:
Coproporphyrin III => Fe-coproporphyrin III. Fe-coproporphyrin III + 2 H+ <=> Coproporphyrin III + Fe2+ (R11329, EC 4.99.1.9). Catalysed by protoporphyrin/coproporphyrin ferrochelatase: T223_25750.
Siroheme => 12,18-Didecarboxysiroheme. Siroheme <=> 12,18-Didecarboxysiroheme + 2 CO2 (R12000, EC 4.1.1.111). Catalysed by siroheme decarboxylase: T223_02585, T223_02590, T223_02595, T223_02600.
Cob(I)yrinate a,c diamide => Adenosyl cobyrinate a,c diamide. Cob(I)yrinate a,c diamide + ATP <=> Adenosyl cobyrinate a,c diamide + Triphosphate (R05220, EC 2.5.1.17). Catalysed by cob(I)alamin adenosyltransferase: T223_24405; cob(I)alamin adenosyltransferase: T223_20640.
Uroporphyrinogen I => Coproporphyrinogen I. Uroporphyrinogen I <=> Coproporphyrinogen I + 4 CO2 (R04972, EC 4.1.1.37). Catalysed by uroporphyrinogen decarboxylase: hemE.
Protoporphyrin => Magnesium protoporphyrin. ATP + Protoporphyrin + Magnesium cation + H2O <=> ADP + Orthophosphate + Magnesium protoporphyrin + 2 H+ (R03877, EC 6.6.1.1). Catalysed by magnesium chelatase subunit I: T223_10705.
Fe2+ => Fe3+. Oxygen + 4 Fe2+ + 4 H+ <=> 4 Fe3+ + 2 H2O (R00078, EC 1.16.3.1). Catalysed by bacterioferritin: T223_03575, T223_07480, T223_26960.
Heme => Heme O. Heme + H2O + trans,trans-Farnesyl diphosphate <=> Heme O + Diphosphate (R07411, EC 2.5.1.141). Catalysed by heme o synthase: T223_00585, T223_19750.
Heme O => Heme A. Heme O + H2O + 2 Acceptor <=> Heme A + 2 Reduced acceptor (R07412, EC 1.17.99.9). Catalysed by heme a synthase: T223_00580.
Heme => Biliverdin-IX-delta + Fe2+. Heme + 3 Reduced acceptor + 3 Oxygen <=> Biliverdin-IX-delta + CO + Fe2+ + 3 Acceptor + 3 H2O (R11816, EC 1.14.99.58). Catalysed by heme oxygenase (biliverdin-IX-beta and delta-forming): T223_23770; heme oxygenase (biliverdin-IX-beta and delta-forming): T223_24350.
Heme => Biliverdin-IX-beta + Fe2+. Heme + 3 Reduced acceptor + 3 Oxygen <=> Biliverdin-IX-beta + CO + Fe2+ + 3 Acceptor + 3 H2O (R11817, EC 1.14.99.58). Catalysed by heme oxygenase (biliverdin-IX-beta and delta-forming): T223_23770; heme oxygenase (biliverdin-IX-beta and delta-forming): T223_24350.
Dihydro-heme d1 => Heme d1. Dihydro-heme d1 + Acceptor <=> Heme d1 + Reduced acceptor (R12698). Catalysed by dihydro-heme d1 dehydrogenase: T223_02570.
Cob(I)alamin => Cobamide coenzyme. ATP + Cob(I)alamin <=> Triphosphate + Cobamide coenzyme (R01492, EC 2.5.1.17). Catalysed by cob(I)alamin adenosyltransferase: T223_24405; cob(I)alamin adenosyltransferase: T223_20640.
Cobinamide => Adenosyl cobinamide. ATP + Cobinamide <=> Triphosphate + Adenosyl cobinamide (R07268, EC 2.5.1.17). Catalysed by cob(I)alamin adenosyltransferase: T223_24405; cob(I)alamin adenosyltransferase: T223_20640.

Modules complete in this genome:
Heme biosynthesis, plants and bacteria, glutamate => heme (M00121)
Cobalamin biosynthesis, cobyrinate a,c-diamide => cobalamin (M00122)
Siroheme biosynthesis, glutamyl-tRNA => siroheme (M00846)
